# Fatty acid metabolism - Escherichia albertii
KEGG pathway eal01212
Organism: Escherichia albertii (Prokaryotes > Bacteria > Enterobacteria > Escherichia)
The steps and any description are KEGG's general ones. This genome's genes are matched to them by orthology.
Only part of this genome's gene assignments is listed here.
Class: Pathway map

## Fatty acid biosynthesis, elongation (module M00083, complete in this genome)
1) Acetyl-[acyl-carrier protein] + Malonyl-[acyl-carrier protein] => Acetoacetyl-[acp]. Acetyl-[acyl-carrier protein] + Malonyl-[acyl-carrier protein] <=> Acetoacetyl-[acp] + CO2 + Acyl-carrier protein (R04355, EC 2.3.1.179, 2.3.1.41). Catalysed by 3-oxoacyl-[acyl-carrier-protein] synthase I: fabB (EAKF1_ch3649); 3-oxoacyl-[acyl-carrier-protein] synthase II: fabF (EAKF1_ch0335c).
2) Acetoacetyl-[acp] => (3R)-3-Hydroxybutanoyl-[acyl-carrier protein]. (3R)-3-Hydroxybutanoyl-[acyl-carrier protein] + NADP+ <=> Acetoacetyl-[acp] + NADPH + H+ (R04533, EC 1.1.1.100). Catalysed by 3-oxoacyl-[acyl-carrier protein] reductase: fabG (EAKF1_ch0337c).
3) (3R)-3-Hydroxybutanoyl-[acyl-carrier protein] => But-2-enoyl-[acyl-carrier protein]. (3R)-3-Hydroxybutanoyl-[acyl-carrier protein] <=> But-2-enoyl-[acyl-carrier protein] + H2O (R04428, EC 4.2.1.59). Catalysed by 3-hydroxyacyl-[acyl-carrier protein] dehydratase / trans-2-decenoyl-[acyl-carrier protein] isomerase: fabA (EAKF1_ch0512); 3-hydroxyacyl-[acyl-carrier-protein] dehydratase: fabZ (EAKF1_ch1234c).
4) But-2-enoyl-[acyl-carrier protein] => Butyryl-[acp]. Butyryl-[acp] + NAD+ <=> But-2-enoyl-[acyl-carrier protein] + NADH + H+ (R04429, EC 1.3.1.9). Catalysed by enoyl-[acyl-carrier protein] reductase I: fabI (EAKF1_ch0142). Alternatively: Butyryl-[acp] + NADP+ <=> But-2-enoyl-[acyl-carrier protein] + NADPH + H+ (R04430, EC 1.3.1.10). Catalysed by enoyl-[acyl-carrier protein] reductase I: fabI.
5) Butyryl-[acp] + Malonyl-[acyl-carrier protein] => 3-Oxohexanoyl-[acp]. Butyryl-[acp] + Malonyl-[acyl-carrier protein] <=> 3-Oxohexanoyl-[acp] + CO2 + Acyl-carrier protein (R04952, EC 2.3.1.179, 2.3.1.41). Catalysed by 3-oxoacyl-[acyl-carrier-protein] synthase I: fabB; 3-oxoacyl-[acyl-carrier-protein] synthase II: fabF.
6) 3-Oxohexanoyl-[acp] => (3R)-3-Hydroxyhexanoyl-[acyl-carrier protein]. (3R)-3-Hydroxyhexanoyl-[acyl-carrier protein] + NADP+ <=> 3-Oxohexanoyl-[acp] + NADPH + H+ (R04953, EC 1.1.1.100). Catalysed by 3-oxoacyl-[acyl-carrier protein] reductase: fabG.
7) (3R)-3-Hydroxyhexanoyl-[acyl-carrier protein] => trans-Hex-2-enoyl-[acp]. (3R)-3-Hydroxyhexanoyl-[acyl-carrier protein] <=> trans-Hex-2-enoyl-[acp] + H2O (R04954, EC 4.2.1.59). Catalysed by 3-hydroxyacyl-[acyl-carrier protein] dehydratase / trans-2-decenoyl-[acyl-carrier protein] isomerase: fabA; 3-hydroxyacyl-[acyl-carrier-protein] dehydratase: fabZ.
8) trans-Hex-2-enoyl-[acp] => Hexanoyl-[acp]. Hexanoyl-[acp] + NAD+ <=> trans-Hex-2-enoyl-[acp] + NADH + H+ (R04955, EC 1.3.1.9). Catalysed by enoyl-[acyl-carrier protein] reductase I: fabI. Alternatively: Hexanoyl-[acp] + NADP+ <=> trans-Hex-2-enoyl-[acp] + NADPH + H+ (R04956, EC 1.3.1.10). Catalysed by enoyl-[acyl-carrier protein] reductase I: fabI.
9) Hexanoyl-[acp] + Malonyl-[acyl-carrier protein] => 3-Oxooctanoyl-[acp]. Hexanoyl-[acp] + Malonyl-[acyl-carrier protein] <=> 3-Oxooctanoyl-[acp] + CO2 + Acyl-carrier protein (R04957, EC 2.3.1.179, 2.3.1.41). Catalysed by 3-oxoacyl-[acyl-carrier-protein] synthase I: fabB; 3-oxoacyl-[acyl-carrier-protein] synthase II: fabF.
10) 3-Oxooctanoyl-[acp] => (3R)-3-Hydroxyoctanoyl-[acyl-carrier protein]. (3R)-3-Hydroxyoctanoyl-[acyl-carrier protein] + NADP+ <=> 3-Oxooctanoyl-[acp] + NADPH + H+ (R04536, EC 1.1.1.100). Catalysed by 3-oxoacyl-[acyl-carrier protein] reductase: fabG.
11) (3R)-3-Hydroxyoctanoyl-[acyl-carrier protein] => trans-Oct-2-enoyl-[acp]. (3R)-3-Hydroxyoctanoyl-[acyl-carrier protein] <=> trans-Oct-2-enoyl-[acp] + H2O (R04537, EC 4.2.1.59). Catalysed by 3-hydroxyacyl-[acyl-carrier protein] dehydratase / trans-2-decenoyl-[acyl-carrier protein] isomerase: fabA; 3-hydroxyacyl-[acyl-carrier-protein] dehydratase: fabZ.
12) trans-Oct-2-enoyl-[acp] => Octanoyl-[acp]. Octanoyl-[acp] + NAD+ <=> trans-Oct-2-enoyl-[acp] + NADH + H+ (R04958, EC 1.3.1.9). Catalysed by enoyl-[acyl-carrier protein] reductase I: fabI. Alternatively: Octanoyl-[acp] + NADP+ <=> trans-Oct-2-enoyl-[acp] + NADPH + H+ (R04959, EC 1.3.1.10). Catalysed by enoyl-[acyl-carrier protein] reductase I: fabI.
13) Octanoyl-[acp] + Malonyl-[acyl-carrier protein] => 3-Oxodecanoyl-[acp]. Octanoyl-[acp] + Malonyl-[acyl-carrier protein] <=> 3-Oxodecanoyl-[acp] + CO2 + Acyl-carrier protein (R04960, EC 2.3.1.179, 2.3.1.41). Catalysed by 3-oxoacyl-[acyl-carrier-protein] synthase I: fabB; 3-oxoacyl-[acyl-carrier-protein] synthase II: fabF.
14) 3-Oxodecanoyl-[acp] => (3R)-3-Hydroxydecanoyl-[acyl-carrier protein]. (3R)-3-Hydroxydecanoyl-[acyl-carrier protein] + NADP+ <=> 3-Oxodecanoyl-[acp] + NADPH (R04534, EC 1.1.1.100). Catalysed by 3-oxoacyl-[acyl-carrier protein] reductase: fabG.
15) (3R)-3-Hydroxydecanoyl-[acyl-carrier protein] => trans-Dec-2-enoyl-[acp]. (3R)-3-Hydroxydecanoyl-[acyl-carrier protein] <=> trans-Dec-2-enoyl-[acp] + H2O (R04535, EC 4.2.1.59). Catalysed by 3-hydroxyacyl-[acyl-carrier protein] dehydratase / trans-2-decenoyl-[acyl-carrier protein] isomerase: fabA; 3-hydroxyacyl-[acyl-carrier-protein] dehydratase: fabZ.
16) trans-Dec-2-enoyl-[acp] => Decanoyl-[acp]. Decanoyl-[acp] + NAD+ <=> trans-Dec-2-enoyl-[acp] + NADH + H+ (R04961, EC 1.3.1.9). Catalysed by enoyl-[acyl-carrier protein] reductase I: fabI. Alternatively: Decanoyl-[acp] + NADP+ <=> trans-Dec-2-enoyl-[acp] + NADPH + H+ (R04962, EC 1.3.1.10). Catalysed by enoyl-[acyl-carrier protein] reductase I: fabI.
17) Decanoyl-[acp] + Malonyl-[acyl-carrier protein] => 3-Oxododecanoyl-[acp]. Decanoyl-[acp] + Malonyl-[acyl-carrier protein] <=> 3-Oxododecanoyl-[acp] + CO2 + Acyl-carrier protein (R04963, EC 2.3.1.179, 2.3.1.41). Catalysed by 3-oxoacyl-[acyl-carrier-protein] synthase I: fabB; 3-oxoacyl-[acyl-carrier-protein] synthase II: fabF.
18) 3-Oxododecanoyl-[acp] => (3R)-3-Hydroxydodecanoyl-[acyl-carrier protein]. (3R)-3-Hydroxydodecanoyl-[acyl-carrier protein] + NADP+ <=> 3-Oxododecanoyl-[acp] + NADPH + H+ (R04964, EC 1.1.1.100). Catalysed by 3-oxoacyl-[acyl-carrier protein] reductase: fabG.
19) (3R)-3-Hydroxydodecanoyl-[acyl-carrier protein] => trans-Dodec-2-enoyl-[acp]. (3R)-3-Hydroxydodecanoyl-[acyl-carrier protein] <=> trans-Dodec-2-enoyl-[acp] + H2O (R04965, EC 4.2.1.59). Catalysed by 3-hydroxyacyl-[acyl-carrier protein] dehydratase / trans-2-decenoyl-[acyl-carrier protein] isomerase: fabA; 3-hydroxyacyl-[acyl-carrier-protein] dehydratase: fabZ.
20) trans-Dodec-2-enoyl-[acp] => Dodecanoyl-[acyl-carrier protein]. Dodecanoyl-[acyl-carrier protein] + NAD+ <=> trans-Dodec-2-enoyl-[acp] + NADH + H+ (R04724, EC 1.3.1.9). Catalysed by enoyl-[acyl-carrier protein] reductase I: fabI. Alternatively: Dodecanoyl-[acyl-carrier protein] + NADP+ <=> trans-Dodec-2-enoyl-[acp] + NADPH + H+ (R04725, EC 1.3.1.10). Catalysed by enoyl-[acyl-carrier protein] reductase I: fabI.
21) Dodecanoyl-[acyl-carrier protein] + Malonyl-[acyl-carrier protein] => 3-Oxotetradecanoyl-[acp]. Dodecanoyl-[acyl-carrier protein] + Malonyl-[acyl-carrier protein] <=> 3-Oxotetradecanoyl-[acp] + CO2 + Acyl-carrier protein (R04726, EC 2.3.1.179, 2.3.1.41). Catalysed by 3-oxoacyl-[acyl-carrier-protein] synthase I: fabB; 3-oxoacyl-[acyl-carrier-protein] synthase II: fabF.
22) 3-Oxotetradecanoyl-[acp] => (3R)-3-Hydroxytetradecanoyl-[acyl-carrier protein]. (3R)-3-Hydroxytetradecanoyl-[acyl-carrier protein] + NADP+ <=> 3-Oxotetradecanoyl-[acp] + NADPH + H+ (R04566, EC 1.1.1.100). Catalysed by 3-oxoacyl-[acyl-carrier protein] reductase: fabG.
23) (3R)-3-Hydroxytetradecanoyl-[acyl-carrier protein] => trans-Tetradec-2-enoyl-[acp]. (3R)-3-Hydroxytetradecanoyl-[acyl-carrier protein] <=> trans-Tetradec-2-enoyl-[acp] + H2O (R04568, EC 4.2.1.59). Catalysed by 3-hydroxyacyl-[acyl-carrier protein] dehydratase / trans-2-decenoyl-[acyl-carrier protein] isomerase: fabA; 3-hydroxyacyl-[acyl-carrier-protein] dehydratase: fabZ.
24) trans-Tetradec-2-enoyl-[acp] => Tetradecanoyl-[acp]. Tetradecanoyl-[acp] + NAD+ <=> trans-Tetradec-2-enoyl-[acp] + NADH + H+ (R04966, EC 1.3.1.9). Catalysed by enoyl-[acyl-carrier protein] reductase I: fabI. Alternatively: Tetradecanoyl-[acp] + NADP+ <=> trans-Tetradec-2-enoyl-[acp] + NADPH + H+ (R04967, EC 1.3.1.10). Catalysed by enoyl-[acyl-carrier protein] reductase I: fabI.
25) Tetradecanoyl-[acp] + Malonyl-[acyl-carrier protein] => 3-Oxohexadecanoyl-[acp]. Tetradecanoyl-[acp] + Malonyl-[acyl-carrier protein] <=> 3-Oxohexadecanoyl-[acp] + CO2 + Acyl-carrier protein (R04968, EC 2.3.1.179, 2.3.1.41). Catalysed by 3-oxoacyl-[acyl-carrier-protein] synthase I: fabB; 3-oxoacyl-[acyl-carrier-protein] synthase II: fabF.
26) 3-Oxohexadecanoyl-[acp] => (3R)-3-Hydroxypalmitoyl-[acyl-carrier protein]. (3R)-3-Hydroxypalmitoyl-[acyl-carrier protein] + NADP+ <=> 3-Oxohexadecanoyl-[acp] + NADPH + H+ (R04543, EC 1.1.1.100). Catalysed by 3-oxoacyl-[acyl-carrier protein] reductase: fabG.
27) (3R)-3-Hydroxypalmitoyl-[acyl-carrier protein] => trans-Hexadec-2-enoyl-[acp]. (3R)-3-Hydroxypalmitoyl-[acyl-carrier protein] <=> trans-Hexadec-2-enoyl-[acp] + H2O (R04544, EC 4.2.1.59). Catalysed by 3-hydroxyacyl-[acyl-carrier protein] dehydratase / trans-2-decenoyl-[acyl-carrier protein] isomerase: fabA; 3-hydroxyacyl-[acyl-carrier-protein] dehydratase: fabZ.
28) trans-Hexadec-2-enoyl-[acp] => Hexadecanoyl-[acp]. Hexadecanoyl-[acp] + NAD+ <=> trans-Hexadec-2-enoyl-[acp] + NADH + H+ (R04969, EC 1.3.1.9). Catalysed by enoyl-[acyl-carrier protein] reductase I: fabI. Alternatively: Hexadecanoyl-[acp] + NADP+ <=> trans-Hexadec-2-enoyl-[acp] + NADPH + H+ (R04970, EC 1.3.1.10). Catalysed by enoyl-[acyl-carrier protein] reductase I: fabI.

## beta-Oxidation (module M00087, complete in this genome)
1) Palmitoyl-CoA => trans-Hexadec-2-enoyl-CoA. Palmitoyl-CoA + FAD <=> trans-Hexadec-2-enoyl-CoA + FADH2 (R01279, EC 1.3.99.-). Catalysed by acyl-CoA dehydrogenase: fadE (EAKF1_ch1195).
2) trans-Hexadec-2-enoyl-CoA <=> (S)-3-Hydroxyhexadecanoyl-CoA. (S)-3-Hydroxyhexadecanoyl-CoA <=> trans-Hexadec-2-enoyl-CoA + H2O (R04738, EC 4.2.1.17). Catalysed by 3-hydroxyacyl-CoA dehydrogenase / enoyl-CoA hydratase / 3-hydroxybutyryl-CoA epimerase: fadJ (EAKF1_ch3631); 3-hydroxyacyl-CoA dehydrogenase / enoyl-CoA hydratase / 3-hydroxybutyryl-CoA epimerase / enoyl-CoA isomerase: fadB (EAKF1_ch2098).
3) (S)-3-Hydroxyhexadecanoyl-CoA <=> 3-Oxopalmitoyl-CoA. (S)-3-Hydroxyhexadecanoyl-CoA + NAD+ <=> 3-Oxopalmitoyl-CoA + NADH + H+ (R04737, EC 1.1.1.35). Catalysed by 3-hydroxyacyl-CoA dehydrogenase / enoyl-CoA hydratase / 3-hydroxybutyryl-CoA epimerase: fadJ; 3-hydroxyacyl-CoA dehydrogenase / enoyl-CoA hydratase / 3-hydroxybutyryl-CoA epimerase / enoyl-CoA isomerase: fadB.
4) 3-Oxopalmitoyl-CoA <=> Tetradecanoyl-CoA + Acetyl-CoA. Tetradecanoyl-CoA + Acetyl-CoA <=> CoA + 3-Oxopalmitoyl-CoA (R03991, EC 2.3.1.16). Catalysed by acetyl-CoA acyltransferase: fadA (EAKF1_ch2099), fadI (EAKF1_ch3630).
5) Tetradecanoyl-CoA => trans-Tetradec-2-enoyl-CoA. Tetradecanoyl-CoA + FAD <=> trans-Tetradec-2-enoyl-CoA + FADH2 (R03990, EC 1.3.99.-). Catalysed by acyl-CoA dehydrogenase: fadE.
6) trans-Tetradec-2-enoyl-CoA <=> (S)-3-Hydroxytetradecanoyl-CoA. (S)-3-Hydroxytetradecanoyl-CoA <=> trans-Tetradec-2-enoyl-CoA + H2O (R04740, EC 4.2.1.17). Catalysed by 3-hydroxyacyl-CoA dehydrogenase / enoyl-CoA hydratase / 3-hydroxybutyryl-CoA epimerase: fadJ; 3-hydroxyacyl-CoA dehydrogenase / enoyl-CoA hydratase / 3-hydroxybutyryl-CoA epimerase / enoyl-CoA isomerase: fadB.
7) (S)-3-Hydroxytetradecanoyl-CoA <=> 3-Oxotetradecanoyl-CoA. (S)-3-Hydroxytetradecanoyl-CoA + NAD+ <=> 3-Oxotetradecanoyl-CoA + NADH (R04739, EC 1.1.1.35). Catalysed by 3-hydroxyacyl-CoA dehydrogenase / enoyl-CoA hydratase / 3-hydroxybutyryl-CoA epimerase: fadJ; 3-hydroxyacyl-CoA dehydrogenase / enoyl-CoA hydratase / 3-hydroxybutyryl-CoA epimerase / enoyl-CoA isomerase: fadB.
8) 3-Oxotetradecanoyl-CoA <=> Lauroyl-CoA + Acetyl-CoA. Lauroyl-CoA + Acetyl-CoA <=> CoA + 3-Oxotetradecanoyl-CoA (R03858, EC 2.3.1.16). Catalysed by acetyl-CoA acyltransferase: fadA, fadI.
9) Lauroyl-CoA => 2-trans-Dodecenoyl-CoA. Lauroyl-CoA + FAD <=> 2-trans-Dodecenoyl-CoA + FADH2 (R03857, EC 1.3.99.-). Catalysed by acyl-CoA dehydrogenase: fadE.
10) 2-trans-Dodecenoyl-CoA <=> (S)-3-Hydroxydodecanoyl-CoA. (S)-3-Hydroxydodecanoyl-CoA <=> 2-trans-Dodecenoyl-CoA + H2O (R04170, EC 4.2.1.17). Catalysed by 3-hydroxyacyl-CoA dehydrogenase / enoyl-CoA hydratase / 3-hydroxybutyryl-CoA epimerase: fadJ; 3-hydroxyacyl-CoA dehydrogenase / enoyl-CoA hydratase / 3-hydroxybutyryl-CoA epimerase / enoyl-CoA isomerase: fadB.
11) (S)-3-Hydroxydodecanoyl-CoA <=> 3-Oxododecanoyl-CoA. (S)-3-Hydroxydodecanoyl-CoA + NAD+ <=> 3-Oxododecanoyl-CoA + NADH + H+ (R04741, EC 1.1.1.35). Catalysed by 3-hydroxyacyl-CoA dehydrogenase / enoyl-CoA hydratase / 3-hydroxybutyryl-CoA epimerase: fadJ; 3-hydroxyacyl-CoA dehydrogenase / enoyl-CoA hydratase / 3-hydroxybutyryl-CoA epimerase / enoyl-CoA isomerase: fadB.
12) 3-Oxododecanoyl-CoA <=> Decanoyl-CoA + Acetyl-CoA. Decanoyl-CoA + Acetyl-CoA <=> CoA + 3-Oxododecanoyl-CoA (R04742, EC 2.3.1.16). Catalysed by acetyl-CoA acyltransferase: fadA, fadI.
13) Decanoyl-CoA => trans-Dec-2-enoyl-CoA. Decanoyl-CoA + FAD <=> trans-Dec-2-enoyl-CoA + FADH2 (R04754, EC 1.3.99.-). Catalysed by acyl-CoA dehydrogenase: fadE.
14) trans-Dec-2-enoyl-CoA <=> (S)-Hydroxydecanoyl-CoA. (S)-Hydroxydecanoyl-CoA <=> trans-Dec-2-enoyl-CoA + H2O (R04744, EC 4.2.1.17). Catalysed by 3-hydroxyacyl-CoA dehydrogenase / enoyl-CoA hydratase / 3-hydroxybutyryl-CoA epimerase: fadJ; 3-hydroxyacyl-CoA dehydrogenase / enoyl-CoA hydratase / 3-hydroxybutyryl-CoA epimerase / enoyl-CoA isomerase: fadB.
15) (S)-Hydroxydecanoyl-CoA <=> 3-Oxodecanoyl-CoA. Reaction R04743.
16) 3-Oxodecanoyl-CoA <=> Octanoyl-CoA + Acetyl-CoA. Octanoyl-CoA + Acetyl-CoA <=> CoA + 3-Oxodecanoyl-CoA (R03778, EC 2.3.1.16). Catalysed by acetyl-CoA acyltransferase: fadA, fadI.
17) Octanoyl-CoA => trans-Oct-2-enoyl-CoA. Octanoyl-CoA + FAD <=> trans-Oct-2-enoyl-CoA + FADH2 (R03777, EC 1.3.99.-). Catalysed by acyl-CoA dehydrogenase: fadE.
18) trans-Oct-2-enoyl-CoA <=> (S)-3-Hydroxyoctanoyl-CoA. (S)-3-Hydroxyoctanoyl-CoA <=> trans-Oct-2-enoyl-CoA + H2O (R04746, EC 4.2.1.17). Catalysed by 3-hydroxyacyl-CoA dehydrogenase / enoyl-CoA hydratase / 3-hydroxybutyryl-CoA epimerase: fadJ; 3-hydroxyacyl-CoA dehydrogenase / enoyl-CoA hydratase / 3-hydroxybutyryl-CoA epimerase / enoyl-CoA isomerase: fadB.
19) (S)-3-Hydroxyoctanoyl-CoA <=> 3-Oxooctanoyl-CoA. (S)-3-Hydroxyoctanoyl-CoA + NAD+ <=> 3-Oxooctanoyl-CoA + NADH + H+ (R04745, EC 1.1.1.35). Catalysed by 3-hydroxyacyl-CoA dehydrogenase / enoyl-CoA hydratase / 3-hydroxybutyryl-CoA epimerase: fadJ; 3-hydroxyacyl-CoA dehydrogenase / enoyl-CoA hydratase / 3-hydroxybutyryl-CoA epimerase / enoyl-CoA isomerase: fadB.
20) 3-Oxooctanoyl-CoA <=> Hexanoyl-CoA + Acetyl-CoA. Hexanoyl-CoA + Acetyl-CoA <=> CoA + 3-Oxooctanoyl-CoA (R04747, EC 2.3.1.16). Catalysed by acetyl-CoA acyltransferase: fadA, fadI.
21) Hexanoyl-CoA => trans-Hex-2-enoyl-CoA. Hexanoyl-CoA + FAD <=> trans-Hex-2-enoyl-CoA + FADH2 (R04751, EC 1.3.99.-). Catalysed by acyl-CoA dehydrogenase: fadE.
22) trans-Hex-2-enoyl-CoA <=> (S)-Hydroxyhexanoyl-CoA. (S)-Hydroxyhexanoyl-CoA <=> trans-Hex-2-enoyl-CoA + H2O (R04749, EC 4.2.1.17). Catalysed by 3-hydroxyacyl-CoA dehydrogenase / enoyl-CoA hydratase / 3-hydroxybutyryl-CoA epimerase: fadJ; 3-hydroxyacyl-CoA dehydrogenase / enoyl-CoA hydratase / 3-hydroxybutyryl-CoA epimerase / enoyl-CoA isomerase: fadB.
23) (S)-Hydroxyhexanoyl-CoA <=> 3-Oxohexanoyl-CoA. (S)-Hydroxyhexanoyl-CoA + NAD+ <=> 3-Oxohexanoyl-CoA + NADH + H+ (R04748, EC 1.1.1.35). Catalysed by 3-hydroxyacyl-CoA dehydrogenase / enoyl-CoA hydratase / 3-hydroxybutyryl-CoA epimerase: fadJ; 3-hydroxyacyl-CoA dehydrogenase / enoyl-CoA hydratase / 3-hydroxybutyryl-CoA epimerase / enoyl-CoA isomerase: fadB.
24) 3-Oxohexanoyl-CoA <=> Butanoyl-CoA + Acetyl-CoA. Acetyl-CoA + Butanoyl-CoA <=> CoA + 3-Oxohexanoyl-CoA (R01177, EC 2.3.1.16, 2.3.1.9). Catalysed by acetyl-CoA C-acetyltransferase: EAKF1_ch3175, EAKF1_ch3764c; acetyl-CoA acyltransferase: fadA, fadI.
25) Butanoyl-CoA <=> Crotonoyl-CoA. Butanoyl-CoA + FAD <=> FADH2 + Crotonoyl-CoA (R01175, EC 1.3.99.-). Catalysed by acyl-CoA dehydrogenase: fadE.
26) Crotonoyl-CoA <=> (S)-3-Hydroxybutanoyl-CoA. (S)-3-Hydroxybutanoyl-CoA <=> Crotonoyl-CoA + H2O (R03026, EC 4.2.1.17). Catalysed by 3-hydroxyacyl-CoA dehydrogenase / enoyl-CoA hydratase / 3-hydroxybutyryl-CoA epimerase: fadJ; 3-hydroxyacyl-CoA dehydrogenase / enoyl-CoA hydratase / 3-hydroxybutyryl-CoA epimerase / enoyl-CoA isomerase: fadB.
27) (S)-3-Hydroxybutanoyl-CoA <=> Acetoacetyl-CoA. (S)-3-Hydroxybutanoyl-CoA + NAD+ <=> Acetoacetyl-CoA + NADH + H+ (R01975, EC 1.1.1.35). Catalysed by 3-hydroxyacyl-CoA dehydrogenase / enoyl-CoA hydratase / 3-hydroxybutyryl-CoA epimerase: fadJ; 3-hydroxyacyl-CoA dehydrogenase / enoyl-CoA hydratase / 3-hydroxybutyryl-CoA epimerase / enoyl-CoA isomerase: fadB.
28) Acetoacetyl-CoA <=> Acetyl-CoA. 2 Acetyl-CoA <=> CoA + Acetoacetyl-CoA (R00238, EC 2.3.1.16, 2.3.1.9). Catalysed by acetyl-CoA C-acetyltransferase: EAKF1_ch3175, EAKF1_ch3764c; acetyl-CoA acyltransferase: fadA, fadI.

## Fatty acid biosynthesis, initiation (module M00082, complete in this genome)
1) Acetyl-CoA => Malonyl-CoA. ATP + Acetyl-CoA + HCO3- <=> ADP + Orthophosphate + Malonyl-CoA (R00742, EC 6.4.1.2). Catalysed by acetyl-CoA carboxylase, biotin carboxylase subunit: accC (EAKF1_ch2684c); acetyl-CoA carboxylase carboxyl transferase subunit alpha: accA (EAKF1_ch1229c); acetyl-CoA carboxylase carboxyl transferase subunit beta: accD (EAKF1_ch3657); acetyl-CoA carboxylase biotin carboxyl carrier protein: accB (EAKF1_ch2685c).
2) Malonyl-CoA => Malonyl-[acyl-carrier protein]. Malonyl-CoA + Acyl-carrier protein <=> CoA + Malonyl-[acyl-carrier protein] (R01626, EC 2.3.1.39). Catalysed by [acyl-carrier-protein] S-malonyltransferase: fabD (EAKF1_ch0338c).
3) From the substrate of step 1: Acetyl-CoA => Acetyl-[acyl-carrier protein]. Reaction R01624.
4) Acetyl-[acyl-carrier protein] + Malonyl-[acyl-carrier protein] => Acetoacetyl-[acp]. Reaction R04355 (fabB, fabF), as in step 1 of module M00083.
* Alternative to steps 3-4: Acetyl-CoA + Malonyl-[acyl-carrier protein] => Acetoacetyl-[acp]. Acetyl-CoA + Malonyl-[acyl-carrier protein] <=> Acetoacetyl-[acp] + CoA + CO2 (R10707, EC 2.3.1.180). Catalysed by 3-oxoacyl-[acyl-carrier-protein] synthase III: fabH (EAKF1_ch0211c), EAKF1_ch0339c.

## Further reactions
* Hexadecanoic acid => Palmitoyl-CoA. ATP + Hexadecanoic acid + CoA <=> AMP + Palmitoyl-CoA + Diphosphate (R01280, EC 6.2.1.3). Catalysed by long-chain-fatty-acid---CoA ligase: EAKF1_ch4246.
* Hexadecanoyl-[acp] => 3-Oxostearoyl-[acp]. Hexadecanoyl-[acp] + Malonyl-[acyl-carrier protein] <=> 3-Oxostearoyl-[acp] + Acyl-carrier protein + CO2 (R07762, EC 2.3.1.179, 2.3.1.41). Catalysed by 3-oxoacyl-[acyl-carrier-protein] synthase I: fabB; 3-oxoacyl-[acyl-carrier-protein] synthase II: fabF.
* 3-Oxostearoyl-[acp] => (3R)-3-Hydroxyoctadecanoyl-[acyl-carrier protein]. 3-Oxostearoyl-[acp] + NADPH + H+ <=> (3R)-3-Hydroxyoctadecanoyl-[acyl-carrier protein] + NADP+ (R07763, EC 1.1.1.100). Catalysed by 3-oxoacyl-[acyl-carrier protein] reductase: fabG.
* (3R)-3-Hydroxyoctadecanoyl-[acyl-carrier protein] => (2E)-Octadecenoyl-[acp]. (3R)-3-Hydroxyoctadecanoyl-[acyl-carrier protein] <=> (2E)-Octadecenoyl-[acp] + H2O (R07764, EC 2.3.1.-, 4.2.1.-). Catalysed by 3-hydroxyacyl-[acyl-carrier-protein] dehydratase: fabZ.
* (2E)-Octadecenoyl-[acp] => Octadecanoyl-[acyl-carrier protein]. (2E)-Octadecenoyl-[acp] + NADH + H+ <=> Octadecanoyl-[acyl-carrier protein] + NAD+ (R07765, EC 1.3.1.9). Catalysed by enoyl-[acyl-carrier protein] reductase I: fabI.

## Modules complete in this genome
* beta-Oxidation, acyl-CoA synthesis (M00086)
* Fatty acid biosynthesis, initiation (M00082)
* Fatty acid biosynthesis, elongation (M00083)
* beta-Oxidation (M00087)
